One subsystem of Path2Models BMID000000141532, a genome-scale metabolic model of Coxiella burnetii (strain Dugway 5J108-111): 9 reactions and 3 genes.
The model assigns no subsystems; reactions are grouped by the KEGG pathway of their KEGG reaction, so a group may be only a fragment of its pathway. Arrows are two-way because the pipeline did not curate directions.

- H2O + beta-hexachlorocyclohexane <=> H(+) + Cl(-) + beta-2,3,4,5,6-Pentachlorocyclohexanol in the intracellular. beta-hexachlorocyclohexane halidohydrolase (EC 3.8.1.5), encoded by CBUD_1310.
- H2O + beta-2,3,4,5,6-Pentachlorocyclohexanol <=> H(+) + Cl(-) + beta-2,3,5,6-Tetrachloro-1,4-cyclohexanediol in the intracellular. beta-2,3,4,5,6-Pentachlorocyclohexanol halidohydrolase (EC 3.8.1.5), encoded by CBUD_1310.
- H2O + (3R,6R)-1,3,4,6-tetrachlorocyclohexa-1,4-diene <=> H(+) + 2,4,5-trichlorocyclohexa-2,5-dien-1-ol + Cl(-) in the intracellular. 1,3,4,6-tetrachloro-1,4-cyclohexadiene chlorohydrolase (EC 3.8.1.5), encoded by CBUD_1310 or MetaCyc_GJTP_1393_MONOMER.
- H2O + 2,4,5-trichlorocyclohexa-2,5-dien-1-ol <=> H(+) + Cl(-) + 2,5-dichloro-2,5-cyclohexadiene-1,4-diol in the intracellular. R05370 (EC 3.8.1.5), encoded by CBUD_1310 or MetaCyc_GJTP_1393_MONOMER.
- H(+) + glycolate + Cl(-) <=> chloroacetate + H2O in the intracellular. Chloroacetic acid halidohydrolase (EC 3.8.1.10, 3.8.1.2, 3.8.1.3, 3.8.1.9), no gene assigned.
- H(+) + 1,2,4-trichlorobenzene + Cl(-) <=> (3R,6R)-1,3,4,6-tetrachlorocyclohexa-1,4-diene in the intracellular. R05483, no gene assigned.
- 2 H(+) + Cl(-) + 2,5-dichlorophenol <=> 2,4,5-trichlorocyclohexa-2,5-dien-1-ol in the intracellular. R05484, no gene assigned.
- H2O + 4-carboxylatomethylenebut-2-en-4-olide <=> H(+) + maleylacetate in the intracellular. 4-Carboxymethylenebut-2-en-4-olide lactonohydrolase (EC 3.1.1.45), encoded by MetaCyc_GJTP_1290_MONOMER.
- H2O + trans-dienelactone <=> H(+) + maleylacetate in the intracellular. 4-carboxymethylenebut-2-en-4-olide lactonohydrolase (EC 3.1.1.45), encoded by MetaCyc_GJTP_1290_MONOMER.

Genes: CBUD_1310, MetaCyc_GJTP_1393_MONOMER, MetaCyc_GJTP_1290_MONOMER

Subsystem: Chlorocyclohexane and chlorobenzene degradation